One subsystem of B. stercoris H1 (complicatedZ/CGP), a genome-scale metabolic model of an organism or community that the file does not name: 7 reactions and 6 genes.
The model file names no subsystems; reactions are grouped by the subsystem or pathway that their identifiers have in BiGG, VMH, KEGG or MetaCyc, so a group may be only a fragment of its pathway.

reaction | equation | compartment | EC | gene rule | PMID
pyridoxine 5'-phosphate synthase | 1-deoxy-D-xylulose5-phosphate + 3-Amino-2-oxopropyl phosphate → 2 H2O + Phosphate + H+ + Pyridoxine phosphate | cytosol | 2.6.99.2 | DHLNFPBA_02355 | -
Pyridoxine 5-phosphate:oxygen oxidoreductase (deaminating) | O2 + Pyridoxine phosphate → Pyridoxal phosphate + H2O2 | cytosol | 1.4.3.5 | DHLNFPBA_01404 | -
Pyridoxamine-5'-phosphate:oxygen oxidoreductase (deaminating) | H2O + O2 + Pyridoxamine phosphate → NH3 + Pyridoxal phosphate + H2O2 | cytosol | 1.4.3.5 | DHLNFPBA_01404 | -
NAD-dependent threonine 4-phosphate dehydrogenase | NAD + 4-(Phosphonooxy)-threonine ⇌ NADH + H+ + 2-Amino-3-oxo-4-phosphonooxybutyrate | cytosol | 1.1.1.262 | DHLNFPBA_01052 | -
4-phospho-D-erythronate:NAD+ 2-oxidoreductase | NAD + 4-Phosphoerythronate ⇌ NADH + H+ + 2-Oxo-3-hydroxy-4-phosphobutanoate | cytosol | 1.1.1.290 | DHLNFPBA_01612 | -
O-Phospho-4-hydroxy-L-threonine:2-oxoglutarate aminotransferase | 2-Oxoglutarate + 4-(Phosphonooxy)-threonine ⇌ L-Glutamate + 2-Oxo-3-hydroxy-4-phosphobutanoate | cytosol | 2.6.1.52 | DHLNFPBA_02670 | -
O-Phospho-4-hydroxy-L-threonine phospho-lyase (adding water) | H2O + 4-(Phosphonooxy)-threonine → Phosphate + 4-Hydroxy-L-threonine | cytosol | 4.2.3.1 | DHLNFPBA_03195 | -

Genes: DHLNFPBA_02355, DHLNFPBA_01404, DHLNFPBA_01052, DHLNFPBA_01612, DHLNFPBA_03195, DHLNFPBA_02670

Subsystem: Vitamin B6 metabolism